# Metabolic pathways - Streptomyces cyclosori cg36
KEGG pathway aliq01100
Organism: Streptomyces cyclosori cg36
Genes are placed on KEGG's reference pathway by orthology. The organism may not use every step.
Only part of this genome's gene assignments is listed here.
Class: Pathway map

[UDP-GlcNAc biosynthesis, prokaryotes, Fru-6P => UDP-GlcNAc (module M00909, complete in this genome)]
1. D-Fructose 6-phosphate <=> D-Glucosamine 6-phosphate. Reaction R00768.
2. D-Glucosamine 6-phosphate <=> alpha-D-Glucosamine 1-phosphate. Reaction R02060.
3. alpha-D-Glucosamine 1-phosphate <=> N-Acetyl-alpha-D-glucosamine 1-phosphate. Acetyl-CoA + alpha-D-Glucosamine 1-phosphate <=> CoA + N-Acetyl-alpha-D-glucosamine 1-phosphate (R05332, EC 2.3.1.157). Catalysed by bifunctional UDP-N-acetylglucosamine pyrophosphorylase / glucosamine-1-phosphate N-acetyltransferase: glmU (AB5J87_20875).
4. N-Acetyl-alpha-D-glucosamine 1-phosphate <=> UDP-N-acetyl-alpha-D-glucosamine. UTP + N-Acetyl-alpha-D-glucosamine 1-phosphate <=> Diphosphate + UDP-N-acetyl-alpha-D-glucosamine (R00416, EC 2.7.7.23). Catalysed by bifunctional UDP-N-acetylglucosamine pyrophosphorylase / glucosamine-1-phosphate N-acetyltransferase: glmU.

[Glycine cleavage system (module M00621, partly present)]
1. Glycine + Lipoylprotein <=> [Protein]-S8-aminomethyldihydrolipoyllysine + CO2. Reaction R03425.
2. [Protein]-S8-aminomethyldihydrolipoyllysine + Tetrahydrofolate <=> Dihydrolipoylprotein + 5,10-Methylenetetrahydrofolate + Ammonia (R04125, EC 2.1.2.10). Catalysed by glycine cleavage system T protein (aminomethyltransferase): gcvT (AB5J87_10885).
3. Dihydrolipoylprotein <=> Lipoylprotein. Dihydrolipoylprotein + NAD+ <=> Lipoylprotein + NADH + H+ (R03815, EC 1.8.1.4). Catalysed by dihydrolipoyl dehydrogenase: lpdA (AB5J87_25220), lpdA (AB5J87_31130).
4. From the substrate of step 2: Glycine + Tetrahydrofolate <=> Ammonia + 5,10-Methylenetetrahydrofolate. Glycine + Tetrahydrofolate + NAD+ <=> 5,10-Methylenetetrahydrofolate + Ammonia + CO2 + NADH + H+ (R01221, EC 1.4.1.27). Catalysed by dihydrolipoyl dehydrogenase: lpdA; glycine cleavage system T protein (aminomethyltransferase): gcvT.

[Pentose phosphate pathway, oxidative phase, glucose-6P => ribulose-5P (module M00006, partly present)]
1. beta-D-Glucose 6-phosphate <=> D-Glucono-1,5-lactone 6-phosphate. Reaction R02736 or R10907.
2. D-Glucono-1,5-lactone 6-phosphate <=> 6-Phospho-D-gluconate. Reaction R02035.
3. 6-Phospho-D-gluconate <=> D-Ribulose 5-phosphate. 6-Phospho-D-gluconate + NADP+ <=> D-Ribulose 5-phosphate + CO2 + NADPH + H+ (R01528, EC 1.1.1.44). Catalysed by 6-phosphogluconate dehydrogenase: gndA (AB5J87_05675), gnd (AB5J87_18095). Alternatively: 6-Phospho-D-gluconate + NAD+ <=> D-Ribulose 5-phosphate + CO2 + NADH + H+ (R10221, EC 1.1.1.343). Catalysed by 6-phosphogluconate dehydrogenase: gndA, gnd.

[Further reactions]
Acetyl-[acyl-carrier protein] + Malonyl-[acyl-carrier protein] <=> Acetoacetyl-[acp]. Acetyl-[acyl-carrier protein] + Malonyl-[acyl-carrier protein] <=> Acetoacetyl-[acp] + CO2 + Acyl-carrier protein (R04355, EC 2.3.1.179). Catalysed by 3-oxoacyl-[acyl-carrier-protein] synthase II: fabF (AB5J87_24195).
Butyryl-[acp] + Malonyl-[acyl-carrier protein] <=> 3-Oxohexanoyl-[acp]. Butyryl-[acp] + Malonyl-[acyl-carrier protein] <=> 3-Oxohexanoyl-[acp] + CO2 + Acyl-carrier protein (R04952, EC 2.3.1.179). Catalysed by 3-oxoacyl-[acyl-carrier-protein] synthase II: fabF.
Hexanoyl-[acp] + Malonyl-[acyl-carrier protein] <=> 3-Oxooctanoyl-[acp]. Hexanoyl-[acp] + Malonyl-[acyl-carrier protein] <=> 3-Oxooctanoyl-[acp] + CO2 + Acyl-carrier protein (R04957, EC 2.3.1.179). Catalysed by 3-oxoacyl-[acyl-carrier-protein] synthase II: fabF.
Octanoyl-[acp] + Malonyl-[acyl-carrier protein] <=> 3-Oxodecanoyl-[acp]. Octanoyl-[acp] + Malonyl-[acyl-carrier protein] <=> 3-Oxodecanoyl-[acp] + CO2 + Acyl-carrier protein (R04960, EC 2.3.1.179). Catalysed by 3-oxoacyl-[acyl-carrier-protein] synthase II: fabF.
Decanoyl-[acp] + Malonyl-[acyl-carrier protein] <=> 3-Oxododecanoyl-[acp]. Decanoyl-[acp] + Malonyl-[acyl-carrier protein] <=> 3-Oxododecanoyl-[acp] + CO2 + Acyl-carrier protein (R04963, EC 2.3.1.179). Catalysed by 3-oxoacyl-[acyl-carrier-protein] synthase II: fabF.
Dodecanoyl-[acyl-carrier protein] + Malonyl-[acyl-carrier protein] <=> 3-Oxotetradecanoyl-[acp]. Dodecanoyl-[acyl-carrier protein] + Malonyl-[acyl-carrier protein] <=> 3-Oxotetradecanoyl-[acp] + CO2 + Acyl-carrier protein (R04726, EC 2.3.1.179). Catalysed by 3-oxoacyl-[acyl-carrier-protein] synthase II: fabF.
Tetradecanoyl-[acp] + Malonyl-[acyl-carrier protein] <=> 3-Oxohexadecanoyl-[acp]. Tetradecanoyl-[acp] + Malonyl-[acyl-carrier protein] <=> 3-Oxohexadecanoyl-[acp] + CO2 + Acyl-carrier protein (R04968, EC 2.3.1.179). Catalysed by 3-oxoacyl-[acyl-carrier-protein] synthase II: fabF.
(R)-Methylmalonyl-CoA <=> Succinyl-CoA (R00833, EC 5.4.99.2). Catalysed by methylmalonyl-CoA mutase: scpA (AB5J87_31645), mutA (AB5J87_31650).
Phosphoenolpyruvate <=> Oxaloacetate. Orthophosphate + Oxaloacetate <=> H2O + Phosphoenolpyruvate + CO2 (R00345, EC 4.1.1.31). Catalysed by phosphoenolpyruvate carboxylase: ppc (AB5J87_20855).
Succinate <=> Succinyl-CoA. ATP + Succinate + CoA <=> ADP + Orthophosphate + Succinyl-CoA (R00405, EC 6.2.1.5). Catalysed by succinyl-CoA synthetase alpha subunit: sucD (AB5J87_14015); succinyl-CoA synthetase beta subunit: sucC (AB5J87_14020).
2-Oxoglutarate <=> L-Glutamate. L-Glutamate + NADP+ + H2O <=> 2-Oxoglutarate + Ammonia + NADPH + H+ (R00248, EC 1.4.1.13). Catalysed by glutamate synthase (NADPH) large chain: gltB (AB5J87_26010).
D-Glyceraldehyde 3-phosphate <=> Glycerone phosphate (R01015, EC 5.3.1.1). Catalysed by triosephosphate isomerase (TIM): tpiA (AB5J87_26565).
7,8-Dihydroneopterin <=> 6-(Hydroxymethyl)-7,8-dihydropterin. 7,8-Dihydroneopterin <=> Glycolaldehyde + 6-(Hydroxymethyl)-7,8-dihydropterin (R03504, EC 4.1.2.25). Catalysed by 7,8-dihydroneopterin aldolase/epimerase/oxygenase: folB (AB5J87_15925).
6-(Hydroxymethyl)-7,8-dihydropterin <=> 6-Hydroxymethyl-7,8-dihydropterin diphosphate. ATP + 6-(Hydroxymethyl)-7,8-dihydropterin <=> AMP + 6-Hydroxymethyl-7,8-dihydropterin diphosphate (R03503, EC 2.7.6.3). Catalysed by 2-amino-4-hydroxy-6-hydroxymethyldihydropteridine diphosphokinase: folK (AB5J87_15930).
6-(Hydroxymethyl)-7,8-dihydropterin <=> Dihydropteroate. 6-(Hydroxymethyl)-7,8-dihydropterin + 4-Aminobenzoate <=> Dihydropteroate + H2O (R03066, EC 2.5.1.15). Catalysed by dihydropteroate synthase: folP (AB5J87_15915).
6-Hydroxymethyl-7,8-dihydropterin diphosphate <=> Dihydropteroate. 6-Hydroxymethyl-7,8-dihydropterin diphosphate + 4-Aminobenzoate <=> Diphosphate + Dihydropteroate (R03067, EC 2.5.1.15). Catalysed by dihydropteroate synthase: folP.
L-Methionine <=> S-Adenosyl-L-methionine. Orthophosphate + Diphosphate + S-Adenosyl-L-methionine <=> ATP + L-Methionine + H2O (R00177, EC 2.5.1.6). Catalysed by S-adenosylmethionine synthetase: metK (AB5J87_29390).
S-Methyl-5-thio-D-ribose 1-phosphate <=> S-Methyl-5-thio-D-ribulose 1-phosphate (R04420, EC 5.3.1.23). Catalysed by methylthioribose-1-phosphate isomerase: mtnA (AB5J87_21510).
Cobalt-sirohydrochlorin <=> Cobalt-factor III. Cobalt-sirohydrochlorin + S-Adenosyl-L-methionine <=> Cobalt-factor III + S-Adenosyl-L-homocysteine (R05808, EC 2.1.1.151). Catalysed by precorrin-2/cobalt-factor-2 C20-methyltransferase: cobI (AB5J87_26910).
Cobalt-factor III <=> Cobalt-precorrin 4. S-Adenosyl-L-methionine + Cobalt-factor III + Reduced acceptor <=> S-Adenosyl-L-homocysteine + Cobalt-precorrin 4 + Acceptor (R11580, EC 2.1.1.272). Catalysed by cobalt-precorrin 5A hydrolase / cobalt-factor III methyltransferase / precorrin-3B C17-methyltransferase: cobJ (AB5J87_26895).
Cobalt-precorrin 5A <=> Cobalt-precorrin 5B. Cobalt-precorrin 5A + H2O <=> Cobalt-precorrin 5B + Acetaldehyde (R07772, EC 3.7.1.12). Catalysed by cobalt-precorrin 5A hydrolase / cobalt-factor III methyltransferase / precorrin-3B C17-methyltransferase: cobJ.
Cobalt-dihydro-precorrin 6 <=> Cobalt-precorrin 7. Cobalt-dihydro-precorrin 6 + S-Adenosyl-L-methionine <=> Cobalt-precorrin 7 + S-Adenosyl-L-homocysteine + CO2 (R07774, EC 2.1.1.196). Catalysed by precorrin-6B C5,15-methyltransferase / cobalt-precorrin-6B C5,C15-methyltransferase: cbiE (AB5J87_28965).
Cobalt-precorrin 7 <=> Cobalt-precorrin 8. Cobalt-precorrin 7 + S-Adenosyl-L-methionine <=> Cobalt-precorrin 8 + S-Adenosyl-L-homocysteine (R07775, EC 2.1.1.289). Catalysed by precorrin-6B C5,15-methyltransferase / cobalt-precorrin-6B C5,C15-methyltransferase: cbiE.
5'-Phosphoribosyl-N-formylglycinamide <=> 2-(Formamido)-N1-(5'-phosphoribosyl)acetamidine. ATP + 5'-Phosphoribosyl-N-formylglycinamide + L-Glutamine + H2O <=> ADP + Orthophosphate + 2-(Formamido)-N1-(5'-phosphoribosyl)acetamidine + L-Glutamate (R04463, EC 6.3.5.3). Catalysed by phosphoribosylformylglycinamidine synthase subunit PurL: purL (AB5J87_16820).
2-(Formamido)-N1-(5'-phosphoribosyl)acetamidine <=> Aminoimidazole ribotide. ATP + 2-(Formamido)-N1-(5'-phosphoribosyl)acetamidine <=> ADP + Orthophosphate + Aminoimidazole ribotide (R04208, EC 6.3.3.1). Catalysed by phosphoribosylformylglycinamidine cyclo-ligase: purM (AB5J87_16795).
Pyruvate <=> (S)-2-Acetolactate. (S)-2-Acetolactate + CO2 <=> 2 Pyruvate (R00226, EC 2.2.1.6). Catalysed by acetolactate synthase I/III small subunit: ilvN (AB5J87_10690).
2-Oxobutanoate <=> (S)-2-Aceto-2-hydroxybutanoate. Pyruvate + 2-Oxobutanoate <=> (S)-2-Aceto-2-hydroxybutanoate + CO2 (R08648, EC 2.2.1.6). Catalysed by acetolactate synthase I/III small subunit: ilvN.
alpha-D-Glucose <=> alpha-D-Glucose 6-phosphate. Polyphosphate + alpha-D-Glucose <=> Polyphosphate + alpha-D-Glucose 6-phosphate (R02189, EC 2.7.1.63). Catalysed by polyphosphate glucokinase: ppgK (AB5J87_12890).
Phosphoenolpyruvate <=> Pyruvate. ATP + Pyruvate <=> ADP + Phosphoenolpyruvate (R00200, EC 2.7.1.40). Catalysed by pyruvate kinase: pyk (AB5J87_11165), pyk (AB5J87_26245).
Precorrin 2 <=> Precorrin 3A. S-Adenosyl-L-methionine + Precorrin 2 <=> S-Adenosyl-L-homocysteine + Precorrin 3A + H+ (R03948, EC 2.1.1.130). Catalysed by precorrin-2/cobalt-factor-2 C20-methyltransferase: cobI.
Precorrin 3B <=> Precorrin 4. S-Adenosyl-L-methionine + Precorrin 3B <=> S-Adenosyl-L-homocysteine + Precorrin 4 (R05180, EC 2.1.1.131). Catalysed by cobalt-precorrin 5A hydrolase / cobalt-factor III methyltransferase / precorrin-3B C17-methyltransferase: cobJ.
Precorrin 6Y <=> Precorrin 8X. 2 S-Adenosyl-L-methionine + Precorrin 6Y <=> 2 S-Adenosyl-L-homocysteine + Precorrin 8X + CO2 (R05149, EC 2.1.1.132). Catalysed by precorrin-6B C5,15-methyltransferase / cobalt-precorrin-6B C5,C15-methyltransferase: cbiE.
L-Histidinol phosphate <=> L-Histidinol. L-Histidinol phosphate + H2O <=> L-Histidinol + Orthophosphate (R03013, EC 3.1.3.15). Catalysed by histidinol-phosphatase: hisN (AB5J87_12225).
L-Glutamate <=> L-Glutamyl-tRNA(Glu). tRNA(Glu) + L-Glutamate + ATP <=> L-Glutamyl-tRNA(Glu) + Diphosphate + AMP (R05578, EC 6.1.1.17). Catalysed by glutamyl-tRNA synthetase: gltX (AB5J87_10250).
Porphobilinogen <=> Hydroxymethylbilane. 4 Porphobilinogen + H2O <=> Hydroxymethylbilane + 4 Ammonia (R00084, EC 2.5.1.61). Catalysed by hydroxymethylbilane synthase: hemC (AB5J87_15545), hemC (AB5J87_32055).
Uroporphyrinogen III <=> Coproporphyrinogen III. Uroporphyrinogen III <=> Coproporphyrinogen III + 4 CO2 (R03197, EC 4.1.1.37). Catalysed by uroporphyrinogen decarboxylase: hemE (AB5J87_08305).
Malonyl-[acp] methyl ester <=> 3-Ketoglutaryl-[acp] methyl ester. Malonyl-[acp] methyl ester + Malonyl-[acyl-carrier protein] <=> 3-Ketoglutaryl-[acp] methyl ester + CO2 + Acyl-carrier protein (R10115, EC 2.3.1.179). Catalysed by 3-oxoacyl-[acyl-carrier-protein] synthase II: fabF.
Glutaryl-[acp] methyl ester <=> 3-Ketopimeloyl-[acp] methyl ester. Glutaryl-[acp] methyl ester + Malonyl-[acyl-carrier protein] <=> 3-Ketopimeloyl-[acp] methyl ester + CO2 + Acyl-carrier protein (R10119, EC 2.3.1.179). Catalysed by 3-oxoacyl-[acyl-carrier-protein] synthase II: fabF.
(2S,4S)-4-Hydroxy-2,3,4,5-tetrahydrodipicolinate <=> 2,3,4,5-Tetrahydrodipicolinate. 2,3,4,5-Tetrahydrodipicolinate + NAD+ + H2O <=> (2S,4S)-4-Hydroxy-2,3,4,5-tetrahydrodipicolinate + NADH + H+ (R04198, EC 1.17.1.8). Catalysed by 4-hydroxy-tetrahydrodipicolinate reductase: dapB (AB5J87_09540).
(2S,4S)-4-Hydroxy-2,3,4,5-tetrahydrodipicolinate <=> 2,3,4,5-Tetrahydrodipicolinate. 2,3,4,5-Tetrahydrodipicolinate + NADP+ + H2O <=> (2S,4S)-4-Hydroxy-2,3,4,5-tetrahydrodipicolinate + NADPH + H+ (R04199, EC 1.17.1.8). Catalysed by 4-hydroxy-tetrahydrodipicolinate reductase: dapB.
LL-2,6-Diaminoheptanedioate <=> meso-2,6-Diaminoheptanedioate (R02735, EC 5.1.1.7). Catalysed by diaminopimelate epimerase: dapF (AB5J87_09285).
2,3,4,5-Tetrahydrodipicolinate <=> N-Succinyl-2-L-amino-6-oxoheptanedioate. Succinyl-CoA + 2,3,4,5-Tetrahydrodipicolinate + H2O <=> CoA + N-Succinyl-2-L-amino-6-oxoheptanedioate (R04365, EC 2.3.1.117). Catalysed by 2,3,4,5-tetrahydropyridine-2,6-dicarboxylate N-succinyltransferase: dapD (AB5J87_26710).
Phenylacetic acid <=> Phenylacetyl-CoA. ATP + Phenylacetic acid + CoA <=> AMP + Diphosphate + Phenylacetyl-CoA (R02539, EC 6.2.1.30). Catalysed by phenylacetate-CoA ligase: paaK (AB5J87_31735).
Phenylacetyl-CoA <=> 2-(1,2-Epoxy-1,2-dihydrophenyl)acetyl-CoA. Phenylacetyl-CoA + Oxygen + NADPH + H+ <=> 2-(1,2-Epoxy-1,2-dihydrophenyl)acetyl-CoA + H2O + NADP+ (R09838, EC 1.14.13.149). Catalysed by ring-1,2-phenylacetyl-CoA epoxidase subunit PaaD: paaD (AB5J87_18355).
Nicotinate D-ribonucleotide <=> Deamino-NAD+. ATP + Nicotinate D-ribonucleotide <=> Diphosphate + Deamino-NAD+ (R03005, EC 2.7.7.18). Catalysed by nicotinate-nucleotide adenylyltransferase: nadD (AB5J87_23525).
Deamino-NAD+ <=> NAD+. ATP + Deamino-NAD+ + Ammonia <=> AMP + Diphosphate + NAD+ (R00189, EC 6.3.1.5). Catalysed by NAD+ synthase: nadE (AB5J87_31145).
(2S,3R)-3-Hydroxybutane-1,2,3-tricarboxylate <=> Succinate. (2S,3R)-3-Hydroxybutane-1,2,3-tricarboxylate <=> Pyruvate + Succinate (R00409, EC 4.1.3.30). Catalysed by isocitrate/methylisocitrate lyase: aceA (AB5J87_35070).
4-Methyl-2-oxopentanoate + Thiamin diphosphate <=> 3-Methyl-1-hydroxybutyl-ThPP + CO2 (R07601, EC 1.2.4.4). Catalysed by 2-oxoisovalerate dehydrogenase E1 component subunit alpha: pdhA (AB5J87_18410), pdhA (AB5J87_18480).
3-Methyl-1-hydroxybutyl-ThPP + Enzyme N6-(lipoyl)lysine <=> [Dihydrolipoyllysine-residue (2-methylpropanoyl)transferase] S-(3-methylbutanoyl)dihydrolipoyllysine + Thiamin diphosphate (R07602, EC 1.2.4.4). Catalysed by 2-oxoisovalerate dehydrogenase E1 component subunit alpha: pdhA.
Enzyme N6-(dihydrolipoyl)lysine <=> Enzyme N6-(lipoyl)lysine. Enzyme N6-(dihydrolipoyl)lysine + NAD+ <=> Enzyme N6-(lipoyl)lysine + NADH + H+ (R07618, EC 1.8.1.4). Catalysed by dihydrolipoyl dehydrogenase: lpdA.
N-Acetyl-L-glutamate <=> N-Acetyl-L-glutamate 5-phosphate. ATP + N-Acetyl-L-glutamate <=> ADP + N-Acetyl-L-glutamate 5-phosphate (R02649, EC 2.7.2.8). Catalysed by acetylglutamate kinase: argB (AB5J87_28865).
N-Acetyl-L-glutamate 5-phosphate <=> N-Acetyl-L-glutamate 5-semialdehyde. N-Acetyl-L-glutamate 5-semialdehyde + Orthophosphate + NADP+ <=> N-Acetyl-L-glutamate 5-phosphate + NADPH + H+ (R03443, EC 1.2.1.38). Catalysed by N-acetyl-gamma-glutamyl-phosphate reductase: argC (AB5J87_28855).
Pantetheine 4'-phosphate <=> Dephospho-CoA. ATP + Pantetheine 4'-phosphate <=> Diphosphate + Dephospho-CoA (R03035, EC 2.7.7.3). Catalysed by pantetheine-phosphate adenylyltransferase: coaD (AB5J87_10115).
2-Dehydro-3-deoxy-D-arabino-heptonate 7-phosphate <=> 3-Dehydroquinate. 2-Dehydro-3-deoxy-D-arabino-heptonate 7-phosphate <=> 3-Dehydroquinate + Orthophosphate (R03083, EC 4.2.3.4). Catalysed by 3-dehydroquinate synthase: aroB (AB5J87_29295).
Orotate + 5-Phospho-alpha-D-ribose 1-diphosphate <=> Orotidine 5'-phosphate. Orotidine 5'-phosphate + Diphosphate <=> Orotate + 5-Phospho-alpha-D-ribose 1-diphosphate (R01870, EC 2.4.2.10). Catalysed by orotate phosphoribosyltransferase: pyrE (AB5J87_19015).
Urocanate <=> 4-Imidazolone-5-propanoate. 4-Imidazolone-5-propanoate <=> Urocanate + H2O (R02914, EC 4.2.1.49). Catalysed by urocanate hydratase: hutU (AB5J87_21175).
Isocitrate <=> Glyoxylate. Isocitrate <=> Succinate + Glyoxylate (R00479, EC 4.1.3.1). Catalysed by isocitrate/methylisocitrate lyase: aceA.
(2S)-Lactyl-2-diphospho-5'-guanosine + 7,8-Didemethyl-8-hydroxy-5-deazariboflavin <=> Coenzyme F420-0. 7,8-Didemethyl-8-hydroxy-5-deazariboflavin + (2S)-Lactyl-2-diphospho-5'-guanosine <=> Coenzyme F420-0 + GMP (R09398, EC 2.7.8.28). Catalysed by LPPG:FO 2-phospho-L-lactate transferase: cofD (AB5J87_21390).
Allantoate <=> Urea. Allantoate + H2O <=> (S)-Ureidoglycolate + Urea (R02422, EC 3.5.3.4). Catalysed by allantoicase: alc (AB5J87_07390).
Cyclic dehypoxanthine futalosine <=> 1,4-Dihydroxy-6-naphthoate. Cyclic dehypoxanthine futalosine <=> 1,4-Dihydroxy-6-naphthoate + Glycerone (R08589, EC 4.1.99.29). Catalysed by 5,8-dihydroxy-2-naphthoate synthase: AB5J87_19770.
L-Arginine <=> CO2 + Ammonia. L-Arginine + 2 H2O <=> L-Ornithine + CO2 + 2 Ammonia (R13308, EC 3.5.3.27). Catalysed by arginine dihydrolase: ddaH (AB5J87_24780).
4-Fumarylacetoacetate <=> Acetoacetate + Fumarate. Acetoacetate + Fumarate <=> 4-Fumarylacetoacetate + H2O (R01364, EC 3.7.1.2). Catalysed by fumarylacetoacetase: fahA (AB5J87_15120).
L-Aspartate <=> beta-Alanine. L-Aspartate <=> beta-Alanine + CO2 (R00489, EC 4.1.1.11). Catalysed by aspartate 1-decarboxylase: panD (AB5J87_05685).
GTP <=> (8S)-3',8-Cyclo-7,8-dihydroguanosine 5'-triphosphate. GTP + S-Adenosyl-L-methionine + Reduced acceptor <=> (8S)-3',8-Cyclo-7,8-dihydroguanosine 5'-triphosphate + 5'-Deoxyadenosine + L-Methionine + Acceptor (R09394, EC 4.1.99.22). Catalysed by GTP 3',8-cyclase: moaA (AB5J87_27105).
Sarcosine <=> Glycine. Sarcosine + H2O + Oxygen <=> Glycine + Formaldehyde + Hydrogen peroxide (R00610, EC 1.5.3.1). Catalysed by sarcosine oxidase: solA (AB5J87_29780).
L-Glutamate + L-Cysteine <=> gamma-L-Glutamyl-L-cysteine. ATP + L-Glutamate + L-Cysteine <=> ADP + Orthophosphate + gamma-L-Glutamyl-L-cysteine (R00894, EC 6.3.2.2). Catalysed by glutamate---cysteine ligase: egtA (AB5J87_05475).
Xanthosine 5'-phosphate <=> GMP. ATP + Xanthosine 5'-phosphate + Ammonia <=> AMP + Diphosphate + GMP (R01230, EC 6.3.5.2). Catalysed by GMP synthase (glutamine-hydrolysing): guaA (AB5J87_14145).
Xanthosine 5'-phosphate <=> GMP. ATP + Xanthosine 5'-phosphate + L-Glutamine + H2O <=> AMP + Diphosphate + GMP + L-Glutamate (R01231, EC 6.3.5.2). Catalysed by GMP synthase (glutamine-hydrolysing): guaA.
Sulfate <=> Adenylyl sulfate. ATP + Sulfate <=> Diphosphate + Adenylyl sulfate (R00529, EC 2.7.7.4). Catalysed by sulfate adenylyltransferase subunit 2: cysD (AB5J87_36160).
cis-4-Hydroxy-D-proline <=> 1-Pyrroline-4-hydroxy-2-carboxylate. cis-4-Hydroxy-D-proline + Acceptor <=> 1-Pyrroline-4-hydroxy-2-carboxylate + Reduced acceptor (R11428, EC 1.5.99.-). Catalysed by D-hydroxyproline dehydrogenase subunit alpha: AB5J87_08465.
O-Phospho-L-serine <=> L-Serine. O-Phospho-L-serine + H2O <=> L-Serine + Orthophosphate (R00582, EC 3.1.3.3). Catalysed by phosphoserine phosphatase: serB (AB5J87_27180).
Starch <=> D-Glucose 1-phosphate. Starch + Orthophosphate <=> Amylose + D-Glucose 1-phosphate (R02111, EC 2.4.1.1). Catalysed by 4-alpha-glucanotransferase: malQ (AB5J87_23170).
Ubiquinone + NADH + H+ => Ubiquinol + NAD+. Ubiquinone + NADH + H+ + 4 H+ <=> Ubiquinol + NAD+ + 4 H+ (R11945, EC 7.1.1.2). Catalysed by NADH-quinone oxidoreductase subunit F: nuoF (AB5J87_15200).
D-Ribose 5-phosphate + D-Glyceraldehyde 3-phosphate + L-Glutamine <=> Pyridoxal phosphate. D-Ribose 5-phosphate + D-Glyceraldehyde 3-phosphate + L-Glutamine <=> Pyridoxal phosphate + L-Glutamate + 3 H2O + Orthophosphate (R10089, EC 4.3.3.6). Catalysed by pyridoxal 5'-phosphate synthase pdxS subunit: pdxS (AB5J87_29155).
2-Oxoadipate <=> Glutaryl-CoA. 2-Oxoadipate + CoA + NAD+ <=> Glutaryl-CoA + CO2 + NADH + H+ (R01933, EC 1.2.1.-). Catalysed by dihydrolipoyl dehydrogenase: lpdA.
Malonyl-[acyl-carrier protein] + Hexadecanoyl-[acp] <=> 3-Oxostearoyl-[acp]. Hexadecanoyl-[acp] + Malonyl-[acyl-carrier protein] <=> 3-Oxostearoyl-[acp] + Acyl-carrier protein + CO2 (R07762, EC 2.3.1.179). Catalysed by 3-oxoacyl-[acyl-carrier-protein] synthase II: fabF.
2-Oxoglutarate <=> L-Glutamate. 2 L-Glutamate + NADP+ <=> L-Glutamine + 2-Oxoglutarate + NADPH + H+ (R00114, EC 1.4.1.13). Catalysed by glutamate synthase (NADPH) large chain: gltB.
Pyruvate <=> Acetyl-CoA. Pyruvate + CoA + NAD+ <=> Acetyl-CoA + CO2 + NADH + H+ (R00209, EC 1.2.1.104). Catalysed by pyruvate dehydrogenase E1 component: aceE (AB5J87_24265), aceE (AB5J87_25205); dihydrolipoyl dehydrogenase: lpdA.
Phosphoenolpyruvate <=> Pyruvate. Nucleoside triphosphate + Pyruvate <=> NDP + Phosphoenolpyruvate (R02320, EC 2.7.1.40). Catalysed by pyruvate kinase: pyk.
Enolpyruvoyl-2-diphospho-5'-guanosine <=> Dehydro coenzyme F420-0. Enolpyruvoyl-2-diphospho-5'-guanosine + 7,8-Didemethyl-8-hydroxy-5-deazariboflavin <=> GMP + Dehydro coenzyme F420-0 (R12648, EC 2.7.8.28). Catalysed by LPPG:FO 2-phospho-L-lactate transferase: cofD.
2-Oxoglutarate <=> Succinyl-CoA. 2-Oxoglutarate + CoA + NAD+ <=> Succinyl-CoA + CO2 + NADH + H+ (R08549, EC 1.2.1.105). Catalysed by dihydrolipoyl dehydrogenase: lpdA.
(S)-3-Hydroxyisobutyrate <=> (S)-Methylmalonate semialdehyde. (S)-3-Hydroxyisobutyrate + NAD+ <=> (S)-Methylmalonate semialdehyde + NADH + H+ (R05066, EC 1.1.1.31). Catalysed by 3-hydroxyisobutyrate dehydrogenase: mmsB (AB5J87_35105).
L-Phenylalanine <=> 2-Phenylacetamide. L-Phenylalanine + Oxygen <=> 2-Phenylacetamide + CO2 (R00698, EC 1.11.1.21). Catalysed by catalase-peroxidase: katG (AB5J87_08620).
4-Coumaryl alcohol <=> p-Hydroxyphenyl lignin (R04007, EC 1.11.1.21). Catalysed by catalase-peroxidase: katG.
Coniferyl alcohol <=> Guaiacyl lignin (R02596, EC 1.11.1.21). Catalysed by catalase-peroxidase: katG.
Sinapyl alcohol <=> Syringyl lignin (R03919, EC 1.11.1.21). Catalysed by catalase-peroxidase: katG.
Itaconate <=> Itaconyl-CoA. ATP + Itaconate + CoA <=> ADP + Orthophosphate + Itaconyl-CoA (R02404, EC 6.2.1.5). Catalysed by succinyl-CoA synthetase alpha subunit: sucD; succinyl-CoA synthetase beta subunit: sucC.
2-Deoxy-5-keto-D-gluconic acid 6-phosphate <=> 2-Deoxy-5-keto-D-gluconic acid. 2-Deoxy-5-keto-D-gluconic acid + ATP <=> 2-Deoxy-5-keto-D-gluconic acid 6-phosphate + ADP (R05661, EC 2.7.1.92). Catalysed by 5-dehydro-2-deoxygluconokinase: iolC (AB5J87_22745).
GDP <=> GTP. GTP + Pyruvate <=> GDP + Phosphoenolpyruvate (R00430, EC 2.7.1.40). Catalysed by pyruvate kinase: pyk.
Guanine <=> GMP. GMP + Diphosphate <=> Guanine + 5-Phospho-alpha-D-ribose 1-diphosphate (R01229, EC 2.4.2.8). Catalysed by hypoxanthine phosphoribosyltransferase: hpt (AB5J87_15950).
Xanthine <=> Xanthosine 5'-phosphate. Xanthosine 5'-phosphate + Diphosphate <=> Xanthine + 5-Phospho-alpha-D-ribose 1-diphosphate (R02142, EC 2.4.2.8). Catalysed by hypoxanthine phosphoribosyltransferase: hpt.
Tetrahydrofolate <=> 10-Formyltetrahydrofolate. 10-Formyltetrahydrofolate + H2O <=> Formate + Tetrahydrofolate (R00944, EC 3.5.1.10). Catalysed by formyltetrahydrofolate deformylase: purU (AB5J87_20005).
dATP <=> dADP. dATP + Pyruvate <=> dADP + Phosphoenolpyruvate (R01138, EC 2.7.1.40). Catalysed by pyruvate kinase: pyk.
IMP <=> Hypoxanthine. IMP + Diphosphate <=> Hypoxanthine + 5-Phospho-alpha-D-ribose 1-diphosphate (R01132, EC 2.4.2.8). Catalysed by hypoxanthine phosphoribosyltransferase: hpt.
3-Methyl-2-oxobutanoic acid <=> L-Valine. L-Valine + H2O + NAD+ <=> 3-Methyl-2-oxobutanoic acid + Ammonia + NADH + H+ (R01434, EC 1.4.1.23). Catalysed by valine dehydrogenase (NAD+): AB5J87_16785.
3-Methyl-2-oxobutanoic acid <=> [Dihydrolipoyllysine-residue (2-methylpropanoyl)transferase] S-(2-methylpropanoyl)dihydrolipoyllysine. 3-Methyl-2-oxobutanoic acid + Enzyme N6-(lipoyl)lysine <=> [Dihydrolipoyllysine-residue (2-methylpropanoyl)transferase] S-(2-methylpropanoyl)dihydrolipoyllysine + CO2 (R01701, EC 1.2.4.4). Catalysed by 2-oxoisovalerate dehydrogenase E1 component subunit alpha: pdhA.
2-Oxobutanoate <=> 2-(alpha-Hydroxypropyl)thiamine diphosphate. 2-Oxobutanoate + Thiamin diphosphate <=> 2-(alpha-Hydroxypropyl)thiamine diphosphate + CO2 (R10996, EC 1.2.4.4). Catalysed by 2-oxoisovalerate dehydrogenase E1 component subunit alpha: pdhA.
2-(alpha-Hydroxypropyl)thiamine diphosphate <=> Enzyme N6-(S-propyldihydrolipoyl)lysine. 2-(alpha-Hydroxypropyl)thiamine diphosphate + Enzyme N6-(lipoyl)lysine <=> Enzyme N6-(S-propyldihydrolipoyl)lysine + Thiamin diphosphate (R10997, EC 1.2.4.4). Catalysed by 2-oxoisovalerate dehydrogenase E1 component subunit alpha: pdhA.
(S)-3-Methyl-2-oxopentanoic acid <=> [Dihydrolipoyllysine-residue (2-methylpropanoyl)transferase] S-(2-methylbutanoyl)dihydrolipoyllysine. (S)-3-Methyl-2-oxopentanoic acid + Enzyme N6-(lipoyl)lysine <=> [Dihydrolipoyllysine-residue (2-methylpropanoyl)transferase] S-(2-methylbutanoyl)dihydrolipoyllysine + CO2 (R04225, EC 1.2.4.4). Catalysed by 2-oxoisovalerate dehydrogenase E1 component subunit alpha: pdhA.
beta-D-Glucose <=> beta-D-Glucose 6-phosphate. Polyphosphate + beta-D-Glucose <=> Polyphosphate + beta-D-Glucose 6-phosphate (R02187, EC 2.7.1.63). Catalysed by polyphosphate glucokinase: ppgK.
dCTP <=> dUTP. dCTP + H2O <=> dUTP + Ammonia (R02325, EC 3.5.4.13). Catalysed by dCTP deaminase: dcd (AB5J87_18825).
Uroporphyrinogen I <=> Coproporphyrinogen I. Uroporphyrinogen I <=> Coproporphyrinogen I + 4 CO2 (R04972, EC 4.1.1.37). Catalysed by uroporphyrinogen decarboxylase: hemE.
UMP <=> Uracil. UMP + Diphosphate <=> Uracil + 5-Phospho-alpha-D-ribose 1-diphosphate (R00966, EC 2.4.2.9). Catalysed by pyrimidine operon attenuation protein / uracil phosphoribosyltransferase: pyrR (AB5J87_29330).
1-Phosphatidyl-D-myo-inositol <=> Inositol 1-phosphate. 1-Phosphatidyl-D-myo-inositol + H2O <=> Inositol 1-phosphate + 1,2-Diacyl-sn-glycerol (R03332, EC 3.1.4.3). Catalysed by phospholipase C: AB5J87_01265.
L-Homocysteine <=> L-Methionine. S-Methyl-L-methionine + L-Homocysteine <=> 2 L-Methionine (R11063, EC 2.1.1.10). Catalysed by homocysteine S-methyltransferase: mmuM (AB5J87_08555).
UDP-N-acetylmuramoyl-L-alanyl-D-glutamyl-6-carboxy-L-lysyl-D-alanyl-D-alanine <=> Undecaprenyl-diphospho-N-acetylmuramoyl-L-alanyl-D-glutamyl-meso-2,6-diaminopimeloyl-D-alanyl-D-alanine. UDP-N-acetylmuramoyl-L-alanyl-D-glutamyl-6-carboxy-L-lysyl-D-alanyl-D-alanine + di-trans,poly-cis-Undecaprenyl phosphate <=> UMP + Undecaprenyl-diphospho-N-acetylmuramoyl-L-alanyl-D-glutamyl-meso-2,6-diaminopimeloyl-D-alanyl-D-alanine (R05630, EC 2.7.8.13). Catalysed by phospho-N-acetylmuramoyl-pentapeptide-transferase: mraY (AB5J87_25710).
3-Hydroxyanthranilate <=> Cinnavalininate. 2 3-Hydroxyanthranilate + 4 Oxygen <=> Cinnavalininate + 2 Superoxide + 2 Hydrogen peroxide + 2 H+ (R02670, EC 1.11.1.21). Catalysed by catalase-peroxidase: katG.
Nicotinate D-ribonucleotide <=> Deamino-NAD+. Deamino-NAD+ + H2O <=> AMP + Nicotinate D-ribonucleotide (R03004, EC 3.6.1.22). Catalysed by NAD+ diphosphatase: nudC (AB5J87_12360).
dGDP <=> dGTP. dGTP + Pyruvate <=> dGDP + Phosphoenolpyruvate (R01858, EC 2.7.1.40). Catalysed by pyruvate kinase: pyk.
Links Enzyme N6-(lipoyl)lysine + 4-Methyl-2-oxopentanoate and [Dihydrolipoyllysine-residue (2-methylpropanoyl)transferase] S-(3-methylbutanoyl)dihydrolipoyllysine. 4-Methyl-2-oxopentanoate + Enzyme N6-(lipoyl)lysine <=> [Dihydrolipoyllysine-residue (2-methylpropanoyl)transferase] S-(3-methylbutanoyl)dihydrolipoyllysine + CO2 (R01702, EC 1.2.4.4). Catalysed by 2-oxoisovalerate dehydrogenase E1 component subunit alpha: pdhA.
Urea <=> HCO3-. Urea + 2 H2O <=> HCO3- + 2 Ammonia (R13420, EC 3.5.1.5). Catalysed by urease subunit gamma/beta: ureA (AB5J87_10370).
Maltose <=> D-Glucose. Amylose + n D-Glucose <=> n Maltose (R05196, EC 2.4.1.25). Catalysed by 4-alpha-glucanotransferase: malQ.
N-Acetyl-D-glucosamine 6-phosphate <=> D-Glucosamine 6-phosphate. N-Acetyl-D-glucosamine 6-phosphate + H2O <=> D-Glucosamine 6-phosphate + Acetate (R02059, EC 3.5.1.25). Catalysed by N-acetylglucosamine-6-phosphate deacetylase: nagA (AB5J87_19615).
N-Acetyl-D-glucosamine 6-phosphate <=> N-Acetylmuramic acid 6-phosphate. (R)-Lactate + N-Acetyl-D-glucosamine 6-phosphate <=> N-Acetylmuramic acid 6-phosphate + H2O (R08555, EC 4.2.1.126). Catalysed by N-acetylmuramic acid 6-phosphate etherase: murQ (AB5J87_19680).
Cys-Gly <=> Glycine + L-Cysteine. Cys-Gly + H2O <=> L-Cysteine + Glycine (R00899, EC 3.4.11.2). Catalysed by aminopeptidase N: pepN (AB5J87_23200), pepN (AB5J87_23245).
R-S-Cysteinylglycine <=> S-Substituted L-cysteine. R-S-Cysteinylglycine + H2O <=> S-Substituted L-cysteine + Glycine (R04951, EC 3.4.11.2). Catalysed by aminopeptidase N: pepN.
Nicotinamide D-ribonucleotide <=> NAD+. NAD+ + H2O <=> AMP + Nicotinamide D-ribonucleotide (R00103, EC 3.6.1.22). Catalysed by NAD+ diphosphatase: nudC.
Nicotinamide D-ribonucleotide <=> NAD+. ATP + Nicotinamide D-ribonucleotide <=> Diphosphate + NAD+ (R00137, EC 2.7.7.18). Catalysed by nicotinate-nucleotide adenylyltransferase: nadD.
UDPMurNAc(oyl-L-Ala-D-gamma-Glu-L-Lys-D-Ala-D-Ala) <=> MurAc(oyl-L-Ala-D-gamma-Glu-L-Lys-D-Ala-D-Ala)-diphospho-undecaprenol. UDPMurNAc(oyl-L-Ala-D-gamma-Glu-L-Lys-D-Ala-D-Ala) + di-trans,poly-cis-Undecaprenyl phosphate <=> UMP + MurAc(oyl-L-Ala-D-gamma-Glu-L-Lys-D-Ala-D-Ala)-diphospho-undecaprenol (R05629, EC 2.7.8.13). Catalysed by phospho-N-acetylmuramoyl-pentapeptide-transferase: mraY.
Glutaminyl-tRNA <=> L-Glutamyl-tRNA(Gln). Glutaminyl-tRNA + L-Glutamate + Orthophosphate + ADP <=> L-Glutamyl-tRNA(Gln) + L-Glutamine + ATP + H2O (R03905, EC 6.3.5.7). Catalysed by aspartyl-tRNA(Asn)/glutamyl-tRNA(Gln) amidotransferase subunit B: gatB (AB5J87_10755).
O-1-Alk-1-enyl-2-acyl-sn-glycero-3-phosphoethanolamine <=> 1-Alkenyl-2-acylglycerol. O-1-Alk-1-enyl-2-acyl-sn-glycero-3-phosphoethanolamine + H2O <=> 1-Alkenyl-2-acylglycerol + Ethanolamine phosphate (R07381, EC 3.1.4.3). Catalysed by phospholipase C: AB5J87_01265.
Cobalt-precorrin 3 <=> Cobalt-precorrin 4. Cobalt-precorrin 3 + S-Adenosyl-L-methionine <=> Cobalt-precorrin 4 + S-Adenosyl-L-homocysteine (R05809, EC 2.1.1.131). Catalysed by cobalt-precorrin 5A hydrolase / cobalt-factor III methyltransferase / precorrin-3B C17-methyltransferase: cobJ.
(S)-2-Aminobutanoate <=> gamma-L-Glutamyl-L-2-aminobutyrate. ATP + L-Glutamate + (S)-2-Aminobutanoate <=> ADP + Orthophosphate + gamma-L-Glutamyl-L-2-aminobutyrate (R10993, EC 6.3.2.2). Catalysed by glutamate---cysteine ligase: egtA.
Acyl-[acyl-carrier protein] + Malonyl-[acyl-carrier protein] <=> 3-Oxoacyl-[acyl-carrier protein] + CO2 + Acyl-carrier protein (R02768, EC 2.3.1.179). Catalysed by 3-oxoacyl-[acyl-carrier-protein] synthase II: fabF.

[Other genes on the map]
atpE (AB5J87_11420): F-type H+-transporting ATPase subunit c [K02110]
atpA (AB5J87_11405): F-type H+/Na+-transporting ATPase subunit alpha [K02111; EC 7.1.2.2, 7.2.2.1]
coxB (AB5J87_25360): cytochrome c oxidase subunit II [K02275; EC 7.1.1.9]
AB5J87_25395: Rieske 2Fe-2S domain-containing protein [K03890; EC 7.1.1.8]

[Modules complete in this genome]
De novo purine biosynthesis, PRPP + glutamine => IMP (M00048)
NADH:quinone oxidoreductase, prokaryotes (M00144)
Purine degradation, xanthine => urea (M00546)
Cytochrome bc1 complex respiratory unit (M00151)
Cytochrome c oxidase, prokaryotes (M00155)
Isoleucine biosynthesis, threonine => 2-oxobutanoate => isoleucine (M00570)
F-type ATPase, prokaryotes and chloroplasts (M00157)
UDP-GlcNAc biosynthesis, prokaryotes, Fru-6P => UDP-GlcNAc (M00909)
UDP-MurNAc biosynthesis, Fru-6P => UDP-MurNAc (M00995)
Ornithine-ammonia cycle (M00978)
